A KEGG organism pathway
Organism: Paenarthrobacter ilicis (Prokaryotes > Bacteria > Actinomycetota > Paenarthrobacter)
Genes are placed on KEGG's reference pathway by orthology. The organism may not use every step.
Only part of this genome's gene assignments is listed here.

Reaction sequence 1 (genes listed for only part of it):
1. Carbamoyl phosphate + L-Ornithine => L-Citrulline. Carbamoyl phosphate + L-Ornithine <=> Orthophosphate + L-Citrulline (R01398, EC 2.1.3.3). Catalysed by ornithine carbamoyltransferase: argF (GMCHHGAN_001420).
2. L-Citrulline + L-Aspartate => N-(L-Arginino)succinate. Reaction R01954.
3. N-(L-Arginino)succinate => L-Arginine + Fumarate. N-(L-Arginino)succinate <=> Fumarate + L-Arginine (R01086, EC 4.3.2.1). Catalysed by argininosuccinate lyase: argH (GMCHHGAN_001423).

Further reactions:
* Pyruvate => (S)-2-Acetolactate. (S)-2-Acetolactate + CO2 <=> 2 Pyruvate (R00226, EC 2.2.1.6). Catalysed by acetolactate synthase I/III small subunit: ilvN (GMCHHGAN_002243).
* 2-Oxobutanoate => (S)-2-Aceto-2-hydroxybutanoate. Pyruvate + 2-Oxobutanoate <=> (S)-2-Aceto-2-hydroxybutanoate + CO2 (R08648, EC 2.2.1.6). Catalysed by acetolactate synthase I/III small subunit: ilvN.
* 4-Phospho-L-aspartate => L-Aspartate 4-semialdehyde. L-Aspartate 4-semialdehyde + Orthophosphate + NADP+ <=> 4-Phospho-L-aspartate + NADPH + H+ (R02291, EC 1.2.1.11). Catalysed by aspartate-semialdehyde dehydrogenase: asd (GMCHHGAN_002727).
* (2S,4S)-4-Hydroxy-2,3,4,5-tetrahydrodipicolinate => 2,3,4,5-Tetrahydrodipicolinate. 2,3,4,5-Tetrahydrodipicolinate + NAD+ + H2O <=> (2S,4S)-4-Hydroxy-2,3,4,5-tetrahydrodipicolinate + NADH + H+ (R04198, EC 1.17.1.8). Catalysed by 4-hydroxy-tetrahydrodipicolinate reductase: dapB (GMCHHGAN_001366).
* (2S,4S)-4-Hydroxy-2,3,4,5-tetrahydrodipicolinate => 2,3,4,5-Tetrahydrodipicolinate. 2,3,4,5-Tetrahydrodipicolinate + NADP+ + H2O <=> (2S,4S)-4-Hydroxy-2,3,4,5-tetrahydrodipicolinate + NADPH + H+ (R04199, EC 1.17.1.8). Catalysed by 4-hydroxy-tetrahydrodipicolinate reductase: dapB.
* 2,3,4,5-Tetrahydrodipicolinate => N-Succinyl-2-L-amino-6-oxoheptanedioate. Succinyl-CoA + 2,3,4,5-Tetrahydrodipicolinate + H2O <=> CoA + N-Succinyl-2-L-amino-6-oxoheptanedioate (R04365, EC 2.3.1.117). Catalysed by 2,3,4,5-tetrahydropyridine-2,6-dicarboxylate N-succinyltransferase: dapD (GMCHHGAN_002541).
* N-Acetyl-L-glutamate => N-Acetyl-L-glutamate 5-phosphate. ATP + N-Acetyl-L-glutamate <=> ADP + N-Acetyl-L-glutamate 5-phosphate (R02649, EC 2.7.2.8). Catalysed by acetylglutamate kinase: argB (GMCHHGAN_001418).
* N-Acetyl-L-glutamate 5-phosphate => N-Acetyl-L-glutamate 5-semialdehyde. N-Acetyl-L-glutamate 5-semialdehyde + Orthophosphate + NADP+ <=> N-Acetyl-L-glutamate 5-phosphate + NADPH + H+ (R03443, EC 1.2.1.38). Catalysed by N-acetyl-gamma-glutamyl-phosphate reductase: argC (GMCHHGAN_001416).
* 2-Dehydro-3-deoxy-D-arabino-heptonate 7-phosphate => 3-Dehydroquinate. 2-Dehydro-3-deoxy-D-arabino-heptonate 7-phosphate <=> 3-Dehydroquinate + Orthophosphate (R03083, EC 4.2.3.4). Catalysed by 3-dehydroquinate synthase: aroB (GMCHHGAN_002031).
* Glycerone phosphate <=> D-Glyceraldehyde 3-phosphate. D-Glyceraldehyde 3-phosphate <=> Glycerone phosphate (R01015, EC 5.3.1.1). Catalysed by triosephosphate isomerase (TIM): tpiA (GMCHHGAN_001853).
* D-Glyceraldehyde 3-phosphate <=> 3-Phospho-D-glyceroyl phosphate. D-Glyceraldehyde 3-phosphate + Orthophosphate + NAD+ <=> 3-Phospho-D-glyceroyl phosphate + NADH + H+ (R01061, EC 1.2.1.12). Catalysed by glyceraldehyde 3-phosphate dehydrogenase (phosphorylating): gap (GMCHHGAN_001851).
* Phosphoenolpyruvate => Pyruvate. ATP + Pyruvate <=> ADP + Phosphoenolpyruvate (R00200, EC 2.7.1.40). Catalysed by pyruvate kinase: pyk (GMCHHGAN_001663).
* L-Methionine => S-Adenosyl-L-methionine. Orthophosphate + Diphosphate + S-Adenosyl-L-methionine <=> ATP + L-Methionine + H2O (R00177, EC 2.5.1.6). Catalysed by S-adenosylmethionine synthetase: metK (GMCHHGAN_002015).
* (R)-2-Methylmalate => 2-Methylmaleate. (R)-2-Methylmalate <=> 2-Methylmaleate + H2O (R03896, EC 4.2.1.35). Catalysed by 3-isopropylmalate/(R)-2-methylmalate dehydratase small subunit: leuD (GMCHHGAN_002220).
* 2-Methylmaleate => D-erythro-3-Methylmalate. 2-Methylmaleate + H2O <=> D-erythro-3-Methylmalate (R03898, EC 4.2.1.35). Catalysed by 3-isopropylmalate/(R)-2-methylmalate dehydratase small subunit: leuD.
* 3-Phosphonooxypyruvate <=> O-Phospho-L-serine. O-Phospho-L-serine + 2-Oxoglutarate <=> 3-Phosphonooxypyruvate + L-Glutamate (R04173, EC 2.6.1.52). Catalysed by phosphoserine aminotransferase: serC (GMCHHGAN_000879).
* L-Serine => O-Acetyl-L-serine. L-Serine + Acetyl-CoA <=> O-Acetyl-L-serine + CoA (R00586, EC 2.3.1.30). Catalysed by serine O-acetyltransferase: epsC (GMCHHGAN_002153).
* L-Serine + L-Homocysteine => L-Cystathionine. L-Serine + L-Homocysteine <=> L-Cystathionine + H2O (R01290, EC 4.2.1.22). Catalysed by cystathionine beta-synthase: GMCHHGAN_002783.
* L-Histidinol phosphate => L-Histidinol. L-Histidinol phosphate + H2O <=> L-Histidinol + Orthophosphate (R03013, EC 3.1.3.15). Catalysed by histidinol-phosphatase: hisN (GMCHHGAN_002375).
* Pyruvate => Oxaloacetate. ATP + Pyruvate + HCO3- <=> ADP + Orthophosphate + Oxaloacetate (R00344, EC 6.4.1.1). Catalysed by pyruvate carboxylase: GMCHHGAN_001468.
* alpha-Isopropylmalate => (2R,3S)-3-Isopropylmalate. (2R,3S)-3-Isopropylmalate <=> alpha-Isopropylmalate (R10170, EC 4.2.1.33). Catalysed by 3-isopropylmalate/(R)-2-methylmalate dehydratase small subunit: leuD.
* L-Glutamate => L-Glutamine. ATP + L-Glutamate + Ammonia <=> ADP + Orthophosphate + L-Glutamine (R00253, EC 6.3.1.2). Catalysed by glutamine synthetase: glnA (GMCHHGAN_001514).
* L-Glutamine => L-Glutamate. 2 L-Glutamate + NADP+ <=> L-Glutamine + 2-Oxoglutarate + NADPH + H+ (R00114, EC 1.4.1.13). Catalysed by glutamate synthase (NADPH) large chain: gltB (GMCHHGAN_001661).

This pathway is Biosynthesis of amino acids - Paenarthrobacter ilicis.
KEGG pathway pil01230
Class: Pathway map

This map presents a modular architecture of the biosynthesis pathways of twenty amino acids, which may be viewed as consisting of the core part and its extensions. The core part is the KEGG module for conversion of three-carbon compounds from glyceraldehyde-3P to pyruvate, together with the pathways around serine and glycine. This KEGG module is the most conserved one in the KEGG MODULE database and is found in almost all the completely sequenced genomes. The extensions are the pathways containing the reaction modules RM001, RM033, RM032, and RM002 for biosynthesis of branched-chain amino acids (left) and basic amino acids (bottom), and the pathways for biosynthesis of histidine and aromatic amino acids (top right). It is interesting to note that the so-called essential amino acids that cannot be synthesized in human and other organisms generally appear in these extensions. Furthermore, the bottom extension of basic amino acids appears to be most divergent containing multiple pathways for lysine biosynthesis and multiple gene sets for arginine biosynthesis.

Modules complete in this genome:
* Isoleucine biosynthesis, threonine => 2-oxobutanoate => isoleucine (M00570)
